Pathway: DNA replication - Sphingorhabdus sp. SMR4y
KEGG pathway sfla03030
Organism: Sphingorhabdus sp. SMR4y (Prokaryotes > Bacteria > Alphaproteobacteria > Sphingorhabdus)
Genes are placed on KEGG's reference pathway by orthology. The organism may not use every step.
Class: Genetic Information Processing > Replication and repair

Genes:
* dnaQ (SPHFLASMR4Y_02292): DNA polymerase III subunit epsilon [K02342; EC 2.7.7.7]
* dnaE2 (SPHFLASMR4Y_01071): DNA polymerase [K02337; EC 2.7.7.7]
* dnaX (SPHFLASMR4Y_00956): DNA polymerase III subunit tau [K02343; EC 2.7.7.7]
* dnaX (SPHFLASMR4Y_00779): DNA polymerase III subunit tau [K02341; EC 2.7.7.7]
* SPHFLASMR4Y_02278: DNA polymerase III subunit delta [K02340; EC 2.7.7.7]
* SPHFLASMR4Y_01338: DNA polymerase III subunit chi [K02339; EC 2.7.7.7]
* dnaN (SPHFLASMR4Y_00573): DNA polymerase III subunit beta [K02338; EC 2.7.7.7]
* dnaC (SPHFLASMR4Y_00658): replicative DNA helicase [K02314; EC 5.6.2.3]
* dnaG (SPHFLASMR4Y_01037): DNA primase [K02316; EC 2.7.7.101]
* ssb (SPHFLASMR4Y_00366): single-stranded DNA-binding protein [K03111]
* ssb (SPHFLASMR4Y_03338): single-stranded DNA-binding protein [K03111]
* rnhA (SPHFLASMR4Y_00059): ribonuclease HI [K03469; EC 3.1.26.4]
* rnhB (SPHFLASMR4Y_00638): ribonuclease HII [K03470; EC 3.1.26.4]
* polA (SPHFLASMR4Y_02166): DNA polymerase I [K02335; EC 2.7.7.7]
* ligA (SPHFLASMR4Y_00600): DNA ligase [K01972; EC 6.5.1.2]
